KBase model GCF_000494755.1: Nitrogen metabolism
Organism: Actinoplanes friuliensis DSM 7358
5 reactions and 11 genes.
The model file names no subsystems; reactions are grouped by the subsystem or pathway that their identifiers have in BiGG, VMH, KEGG or MetaCyc, so a group may be only a fragment of its pathway.

- 3 NADH + 5 H+ + Nitrite -> 2 H2O + 3 NAD + NH3 in the cytosol. ammonium-hydroxide:NADP+ oxidoreductase (EC 1.6.6.-, 1.7.1.15, 1.7.1.4), encoded by AFR_RS18830 and AFR_RS18820 and AFR_RS18825 and AFR_RS18835 and AFR_RS34235.
- H+ + H2CO3 <-> H2O + CO2 in the cytosol. carbonate hydro-lyase (carbon-dioxide-forming) (EC 4.2.1.1), encoded by AFR_RS24610 and AFR_RS33315 and AFR_RS34595 and AFR_RS08745. KEGG R00132.
- NADH + 2 O2 + 2 NO <-> NAD + H+ + 2 Nitrate in the cytosol. nitric oxide, NAD(P)H2:oxygen oxidoreductase (EC 1.14.12.17), encoded by AFR_RS23180 and AFR_RS42415. KEGG R05724.
- NADPH + 2 O2 + 2 NO <-> NADP + H+ + 2 Nitrate in the cytosol. nitric oxide, NADPH2:oxygen oxidoreductase (EC 1.14.12.17), encoded by AFR_RS23180 and AFR_RS42415. KEGG R05725.
- 3 NADPH + 5 H+ + Nitrite -> 2 H2O + 3 NADP + NH3 in the cytosol. Nitrite reductase (NAD(P)H) (EC 1.7.1.4), encoded by AFR_RS18830 or AFR_RS18835.

Genes: AFR_RS18830, AFR_RS18820, AFR_RS18825, AFR_RS18835, AFR_RS34235, AFR_RS24610, AFR_RS33315, AFR_RS34595, AFR_RS08745, AFR_RS23180, AFR_RS42415